A KEGG organism pathway
Organism: Corynebacterium glutamicum B253 (Prokaryotes > Bacteria > Actinomycetota > Corynebacterium)
Derived from the reference map by orthology, which does not show that the pathway is active here.

Reaction sequence 1 (genes listed for only part of it)
1) L-Glutamate => 4-Aminobutanoate. Reaction R00261. No gene is listed for this step.
2) 4-Aminobutanoate <=> Succinate semialdehyde. 4-Aminobutanoate + 2-Oxoglutarate <=> Succinate semialdehyde + L-Glutamate (R01648, EC 2.6.1.19). Catalysed by 4-aminobutyrate aminotransferase / (S)-3-amino-2-methylpropionate transaminase / 5-aminovalerate transaminase: SB89_02645.
3) Succinate semialdehyde => Succinate. Succinate semialdehyde + NAD+ + H2O <=> Succinate + NADH + H+ (R00713, EC 1.2.1.16). Catalysed by succinate-semialdehyde dehydrogenase / glutarate-semialdehyde dehydrogenase: SB89_00290, SB89_02650, gabD2 (SB89_12785). Alternatively: Succinate semialdehyde + NADP+ + H2O <=> Succinate + NADPH + H+ (R00714, EC 1.2.1.16, 1.2.1.79). Catalysed by succinate-semialdehyde dehydrogenase / glutarate-semialdehyde dehydrogenase: SB89_00290, SB89_02650, gabD2.

Further reactions
* Acetyl-CoA <=> Acetoacetyl-CoA. 2 Acetyl-CoA <=> CoA + Acetoacetyl-CoA (R00238, EC 2.3.1.9). Catalysed by acetyl-CoA C-acetyltransferase: SB89_11110.
* Acetoacetate <=> (R)-3-Hydroxybutanoate. (R)-3-Hydroxybutanoate + NAD+ <=> Acetoacetate + NADH + H+ (R01361, EC 1.1.1.30). Catalysed by 3-hydroxybutyrate dehydrogenase: SB89_11680.
* Acetoacetate <=> Acetoacetyl-CoA. Succinyl-CoA + Acetoacetate <=> Succinate + Acetoacetyl-CoA (R00410, EC 2.8.3.5). Catalysed by 3-oxoacid CoA-transferase subunit A: SB89_11100; 3-oxoacid CoA-transferase subunit B: SB89_11095.
* Succinate <=> Fumarate. Quinone + Succinate <=> Hydroquinone + Fumarate (R02164, EC 1.3.5.1). Catalysed by succinate dehydrogenase flavoprotein subunit: sdhA (SB89_02105); succinate dehydrogenase iron-sulfur subunit: SB89_02110; succinate dehydrogenase cytochrome b subunit: SB89_02100.
* Pyruvate => (S)-2-Acetolactate. (S)-2-Acetolactate + CO2 <=> 2 Pyruvate (R00226, EC 2.2.1.6). Catalysed by acetolactate synthase I/II/III large subunit: SB89_06585; acetolactate synthase I/III small subunit: SB89_06590.
* (R)-Acetoin <=> (R,R)-Butane-2,3-diol. (R,R)-Butane-2,3-diol + NAD+ <=> (R)-Acetoin + NADH + H+ (R02946, EC 1.1.1.4). Catalysed by meso-butanediol dehydrogenase / (S,S)-butanediol dehydrogenase / diacetyl reductase: SB89_12580.
* Diacetyl => (R)-Acetoin. (R)-Acetoin + NAD+ <=> Diacetyl + NADH + H+ (R02855, EC 1.1.1.303). Catalysed by meso-butanediol dehydrogenase / (S,S)-butanediol dehydrogenase / diacetyl reductase: SB89_12580.
* Diacetyl => (S)-Acetoin. Diacetyl + NADH + H+ <=> (S)-Acetoin + NAD+ (R09078, EC 1.1.1.304). Catalysed by meso-butanediol dehydrogenase / (S,S)-butanediol dehydrogenase / diacetyl reductase: SB89_12580.
* (S)-Acetoin <=> (S,S)-Butane-2,3-diol. (S,S)-Butane-2,3-diol + NAD+ <=> (S)-Acetoin + NADH + H+ (R03707, EC 1.1.1.76). Catalysed by meso-butanediol dehydrogenase / (S,S)-butanediol dehydrogenase / diacetyl reductase: SB89_12580.
* Succinyl-CoA <=> Succinate. Succinyl-CoA + Acetate <=> Acetyl-CoA + Succinate (R10343, EC 2.8.3.18). Catalysed by succinyl-CoA:acetate CoA-transferase: SB89_12080.
* meso-2,3-Butanediol <=> (R)-Acetoin. meso-2,3-Butanediol + NAD+ <=> (R)-Acetoin + NADH + H+ (R10505, EC 1.1.1.-). Catalysed by meso-butanediol dehydrogenase / (S,S)-butanediol dehydrogenase / diacetyl reductase: SB89_12580.

This pathway is Butanoate metabolism - Corynebacterium glutamicum B253.
KEGG pathway cgx00650
Class: Metabolism > Carbohydrate metabolism
